# Cardiolipin Biosynthesis CL(18:0/18:3(9Z,12Z,15Z)/18:3(9Z,12Z,15Z)/18:3(9Z,12Z,15Z)) (SMP0081461, PW082477)

Organism: Arabidopsis thaliana
Category: Metabolite Pathway / Metabolic

## Summary
Cardiolipin (CL) is an important component of the inner mitochondrial membrane, and it is essential for the optimal function of numerous enzymes that are involved in mitochondrial energy metabolism (Wikipedia). Cardiolipin biosynthesis occurs mainly in the mitochondria. All membrane-localized enzymes are coloured dark green in the image. First, dihydroxyacetone phosphate (or glycerone phosphate) from glycolysis is used by the chloroplastic enzyme glycerol-3-phosphate dehydrogenase [NAD(+)] to synthesize sn-glycerol 3-phosphate. Second, the mitochondrial enzyme glycerol-3-phosphate acyltransferase esterifies an acyl-group to the sn-1 position of sn-glycerol 3-phosphate to form 1-acyl-sn-glycerol 3-phosphate (lysophosphatidic acid or LPA). Third, the enzyme 1-acyl-sn-glycerol-3-phosphate acyltransferase converts LPA into phosphatidic acid (PA or 1,2-diacyl-sn-glycerol 3-phosphate) by esterifying an acyl-group to the sn-2 position of the glycerol backbone. PA is then transferred to the inner mitochondrial membrane to continue cardiolipin synthesis. Fourth, magnesium-dependent phosphatidate cytidylyltransferase catalyzes the conversion of PA into CDP-diacylglycerol. Fifth, CDP-diacylglycerol--glycerol-3-phosphate 3-phosphatidyltransferase synthesizes phosphatidylglycerophosphate (PGP). Sixth, phosphatidylglycerophosphatase and protein-tyrosine phosphatase dephosphorylates PGP to form phosphatidylglycerol (PG). Last, cardiolipin synthase catalyzes the synthesis of cardiolipin by transferring a phosphatidyl group from a second CDP-diacylglycerol to PG. It requires a divalent metal cation cofactor.

## Proteins
Cardiolipin synthase (CMP-forming), mitochondrial (CLS, Q93YW7); Phosphatidate cytidylyltransferase 1 (CDS1, O04928); 1-acyl-sn-glycerol-3-phosphate acyltransferase 3 (LPAT3, Q9SYC8); Putative dual specificity protein phosphatase DSP8 (AT2G35680, Q9ZQP1); glycerol-3-phosphate acyltransferase 1 (GPAT1, Q9SHJ5); CDP-diacylglycerol--glycerol-3-phosphate 3-phosphatidyltransferase 1, chloroplastic (PGP1, O80952); Glycerol-3-phosphate dehydrogenase [NAD(+)] 1, chloroplastic (DHAPRD, Q9SCX9)

## Metabolites
CDP-DG(18:0/18:3(9Z,12Z,15Z)); CDP-DG(18:3(9Z,12Z,15Z)/18:3(9Z,12Z,15Z)); CL(18:0/18:3(9Z,12Z,15Z)/18:3(9Z,12Z,15Z)/18:3(9Z,12Z,15Z)); Coenzyme A; Cytidine monophosphate; Cytidine triphosphate; Dihydroxyacetone phosphate; Glycerol 3-phosphate; Hydrogen Ion; LPA(18:0/0:0); NAD; NADH; PA(18:0/18:3(9Z,12Z,15Z)); PG(18:0/18:3(9Z,12Z,15Z)); PGP(18:0/18:3(9Z,12Z,15Z)); Phosphate; Pyrophosphate; Stearoyl-CoA; Water; alpha-Linolenoyl-CoA

## Reactions and transport
1. NADH + Dihydroxyacetone phosphate + Hydrogen Ion => NAD + Glycerol 3-phosphate; catalysed by Glycerol-3-phosphate dehydrogenase [NAD(+)], chloroplastic (DHAPRD)
2. Stearoyl-CoA + Glycerol 3-phosphate => Coenzyme A + LPA(18:0/0:0); catalysed by glycerol-3-phosphate acyltransferase 1 (GPAT1)
3. LPA(18:0/0:0) + alpha-Linolenoyl-CoA => PA(18:0/18:3(9Z,12Z,15Z)) + Coenzyme A; catalysed by 1-acyl-sn-glycerol-3-phosphate acyltransferase 3 (LPAT3)
4. Transport: PA(18:0/18:3(9Z,12Z,15Z)) [Mitochondrial Outer Membrane] => PA(18:0/18:3(9Z,12Z,15Z)) [Mitochondrial Inner Membrane]
5. PA(18:0/18:3(9Z,12Z,15Z)) + Cytidine triphosphate => CDP-DG(18:0/18:3(9Z,12Z,15Z)) + Pyrophosphate; catalysed by Phosphatidate cytidylyltransferase 1 (CDS1); EC 2.7.7.41
6. CDP-DG(18:0/18:3(9Z,12Z,15Z)) + Glycerol 3-phosphate => Cytidine monophosphate + PGP(18:0/18:3(9Z,12Z,15Z)); catalysed by CDP-diacylglycerol--glycerol-3-phosphate 3-phosphatidyltransferase 1, chloroplastic (PGP1); EC 2.7.8.5
7. Water + PGP(18:0/18:3(9Z,12Z,15Z)) => Phosphate + PG(18:0/18:3(9Z,12Z,15Z)); catalysed by Putative dual specificity protein phosphatase DSP8 (AT2G35680)
8. CDP-DG(18:3(9Z,12Z,15Z)/18:3(9Z,12Z,15Z)) + PG(18:0/18:3(9Z,12Z,15Z)) => Cytidine monophosphate + CL(18:0/18:3(9Z,12Z,15Z)/18:3(9Z,12Z,15Z)/18:3(9Z,12Z,15Z)); catalysed by Cardiolipin synthase (CMP-forming), mitochondrial (CLS)

## Linked pathways
Glycolysis via Dihydroxyacetone phosphate

## References
PMID 22409430, PMID 22303259, PMID 9628582, PMID 27862469, PMID 14593172, PMID 12897259, PMID 11130712, PMID 14993207, PMID 9085581, PMID 12068104, PMID 10617197